One subsystem of Oscillatoria-nigro-viridis (paromita98/RECONSTRUCTION-OF-GENOME-SCALE-METABOLIC-MODEL), a genome-scale metabolic model of an organism or community that the file does not name: 4 reactions and 2 genes.

reaction | equation | compartment | EC | gene rule | PMID
pyruvate:thiamin diphosphate acetaldehydetransferase (decarboxylating) | H+ + Pyruvate + TPP => CO2 + 2-Hydroxyethyl-ThPP | cytosol | 2.2.1.6, 4.1.3.18 | NC_019729_1_1106885_1108567 or NC_019729_1_151868_150264 | -
rxn00544 | TPP + Acetaldehyde <=> 2-Hydroxyethyl-ThPP | cytosol | 4.1.1.1 | - | -
pyruvate carboxy-lyase (acetaldehyde-forming) | H+ + Pyruvate => CO2 + Acetaldehyde | cytosol | 4.1.1.1 | - | -
4-Methyl-2-oxopentanoate decarboxylase | H+ + 4MOP => CO2 + 3-Methylbutanal | cytosol | 4.1.1.1 | - | -

Genes: NC_019729_1_1106885_1108567, NC_019729_1_151868_150264

Subsystem: acetaldehyde biosynthesis II